halo_metacycmodel_100 (Halo-GEM), a genome-scale metabolic model of an organism that the file does not name: subsystems with one or two reactions (part 2 of 6)

1. cyclooctatin synthase, EC 1.14.99.62
   cyclooctat-9-en-5,7-diol + A(H2) + oxygen => an oxidized electron carrier + cyclooctatin + H2O  (system)
   Genes: TD01GL000474
   Evidence: PMID 19635410
Subsystem: cyclooctatin biosynthesis

1. glutathione reductase, EC 1.8.1.7
   NADPH + glutathione disulfide + H+ => 2 glutathione + NADP+  (system)
   Genes: TD01GL001861
Subsystem: glutathione-peroxide redox reactions

1. glutaminase;glutaminase B, EC 3.5.1.38, 3.5.1.2
   L-glutamine + H2O => ammonium + L-glutamate  (system)
   Genes: TD01GL001524
Subsystem: L-glutamine degradation I

1. glutamate dehydrogenase, EC 1.4.1.3
   L-glutamate + NAD(P)+ + H2O <=> 2-oxoglutarate + ammonium + NADH-P-OR-NOP + H+  (system)
   Genes: TD01GL000864
Subsystem: L-glutamate biosynthesis II

1. glutamate dehydrogenase, EC 1.4.1.3
   L-glutamate + NAD(P)+ + H2O <=> 2-oxoglutarate + ammonium + NADH-P-OR-NOP + H+  (system)
   Genes: TD01GL000864
Subsystem: L-glutamate degradation X

1. acyl-CoA:3-sulfinopropionate CoA-transferase
   ACYL-COA + 3-sulfinopropionate => 3-sulfinopropanoyl-CoA + Carboxylates  (system)
   Genes: TD01GL000714
   Evidence: PMID 23354747
Subsystem: 3,3'-thiodipropanoate degradation

1. glucosamine kinase, EC 2.7.1.8
   ATP + GLUM => ADP + D-Glucosamine phosphate + H+  (system)
   Genes: TD01GL001443
2. chitobiose transport;transport of N,N'-diacetyl-chitobiose
   =>
   Genes: TD01GL001073
Subsystem: chitin derivatives degradation

1. inositol-1-phosphate monophosphatase;myo-inositol 1-phosphate monophosphatase;inositol-1(or 4)-monophosphatase;myo-inositol-1-phosphate monophosphatase;inositol-phosphate phosphatase, EC 3.1.3.25
   1D-myo-inositol 1-monophosphate + H2O => myo-inositol + phosphate  (system)
   Genes: TD01GL000667 or TD01GL000850 or TD01GL001987
2. myo-inositol-monophosphate phosphohydrolase;inositol monophosphatase, EC 3.1.3.25
   1D-myo-inositol 2-monophosphate + H2O => myo-inositol + phosphate  (system)
   Genes: TD01GL000667 or TD01GL000850
Subsystem: phytate degradation I

1. D-gluconate kinase;gluconokinase, EC 2.7.1.12
   ATP + D-gluconate => ADP + D-gluconate 6-phosphate + H+  (system)
   Genes: TD01GL001009
Subsystem: D-gluconate degradation

1. D-gluconate kinase;gluconokinase, EC 2.7.1.12
   ATP + D-gluconate => ADP + D-gluconate 6-phosphate + H+  (system)
   Genes: TD01GL001009
Subsystem: L-idonate degradation

1. D-gluconate kinase;gluconokinase, EC 2.7.1.12
   ATP + D-gluconate => ADP + D-gluconate 6-phosphate + H+  (system)
   Genes: TD01GL001009
Subsystem: sorbitol biosynthesis II

1. glucokinase;alpha-D-glucopyranose 6-kinase;ATP:D-glucose 6-phosphotransferase;hexokinase, EC 2.7.1.1, 2.7.1.2
   ATP + D-Glucose => ADP + D-glucose-6-phosphate + H+  (system)
   Genes: TD01GL001443
2. phosphohexose isomerase;phosphoglucose isomerase;glucose-6-phosphate isomerase;Glucose-6-phosphate isomerase;glucose 6-phosphate isomerase, EC 5.3.1.9
   D-glucose-6-phosphate <=> beta-D-fructofuranose 6-phosphate  (system)
   Genes: TD01GL001404 or TD01GL002404
Subsystem: 1,3-propanediol biosynthesis (engineered)

1. glucokinase;alpha-D-glucopyranose 6-kinase;ATP:D-glucose 6-phosphotransferase;hexokinase, EC 2.7.1.1, 2.7.1.2
   ATP + D-Glucose => ADP + D-glucose-6-phosphate + H+  (system)
   Genes: TD01GL001443
Subsystem: trehalose degradation II (cytosolic)

1. glucokinase;alpha-D-glucopyranose 6-kinase;ATP:D-glucose 6-phosphotransferase;hexokinase, EC 2.7.1.1, 2.7.1.2
   ATP + D-Glucose => ADP + D-glucose-6-phosphate + H+  (system)
   Genes: TD01GL001443
Subsystem: trehalose degradation IV

1. trehalose-6-phosphate hydrolase, EC 3.2.1.93
   alpha,alpha-trehalose 6-phosphate + H2O => D-glucose-6-phosphate + D-Glucose  (system)
   Genes: TD01GL001415 or TD01GL001422
2. glucokinase;alpha-D-glucopyranose 6-kinase;ATP:D-glucose 6-phosphotransferase;hexokinase, EC 2.7.1.1, 2.7.1.2
   ATP + D-Glucose => ADP + D-glucose-6-phosphate + H+  (system)
   Genes: TD01GL001443
Subsystem: trehalose degradation I (low osmolarity)

1. glucokinase;alpha-D-glucopyranose 6-kinase;ATP:D-glucose 6-phosphotransferase;hexokinase, EC 2.7.1.1, 2.7.1.2
   ATP + D-Glucose => ADP + D-glucose-6-phosphate + H+  (system)
   Genes: TD01GL001443
2. phosphoglucomutase;alpha-phosphoglucomutase, EC 5.4.2.2
   alpha-D-glucopyranose 1-phosphate <=> D-glucose-6-phosphate  (system)
   Genes: TD01GL000504 or TD01GL002488
Subsystem: trehalose degradation V

1. glucokinase;alpha-D-glucopyranose 6-kinase;ATP:D-glucose 6-phosphotransferase;hexokinase, EC 2.7.1.1, 2.7.1.2
   ATP + D-Glucose => ADP + D-glucose-6-phosphate + H+  (system)
   Genes: TD01GL001443
2. phosphoglucomutase;alpha-phosphoglucomutase, EC 5.4.2.2
   alpha-D-glucopyranose 1-phosphate <=> D-glucose-6-phosphate  (system)
   Genes: TD01GL000504 or TD01GL002488
Subsystem: GDP-glucose biosynthesis

1. glucokinase;alpha-D-glucopyranose 6-kinase;ATP:D-glucose 6-phosphotransferase;hexokinase, EC 2.7.1.1, 2.7.1.2
   ATP + D-Glucose => ADP + D-glucose-6-phosphate + H+  (system)
   Genes: TD01GL001443
2. phosphoglucomutase;alpha-phosphoglucomutase, EC 5.4.2.2
   alpha-D-glucopyranose 1-phosphate <=> D-glucose-6-phosphate  (system)
   Genes: TD01GL000504 or TD01GL002488
Subsystem: glycogen degradation I

1. acyl-CoA thioesterase
   (3E,5Z)-tetradeca-3,5-dienoyl-CoA + H2O => CoA + (3E,5Z)-tetradecadienoate + H+  (system)
   Genes: TD01GL002008
Subsystem: oleate beta-oxidation (thioesterase-dependent, yeast)

1. acyl-CoA thioesterase
   (3E,5Z)-tetradeca-3,5-dienoyl-CoA + H2O => CoA + (3E,5Z)-tetradecadienoate + H+  (system)
   Genes: TD01GL002008
Subsystem: oleate beta-oxidation

1. UTP-glucose-1-phosphate uridylyltransferase;UTP--glucose-1-phosphate uridylyltransferase;UDP-glucose pyrophosphorylase;UTPmdashglucose-1-phosphate uridylyltransferase;UTP:glucose-1-phosphate uridylyltransferase;UDP-galactose/glucose pyrophosphorylase;UDP-D-glucose pyrophosphorylase, EC 2.7.7.64, 2.7.7.9
   alpha-D-glucopyranose 1-phosphate + H+ + UTP <=> UDP-alpha-D-glucose + diphosphate  (system)
   Genes: TD01GL002487
   Evidence: PMID 16829585
2. phosphoglucomutase;alpha-phosphoglucomutase, EC 5.4.2.2
   alpha-D-glucopyranose 1-phosphate <=> D-glucose-6-phosphate  (system)
   Genes: TD01GL000504 or TD01GL002488
Subsystem: UDP-alpha-D-glucose biosynthesis I

1. UTP-glucose-1-phosphate uridylyltransferase;UTP--glucose-1-phosphate uridylyltransferase;UDP-glucose pyrophosphorylase;UTPmdashglucose-1-phosphate uridylyltransferase;UTP:glucose-1-phosphate uridylyltransferase;UDP-galactose/glucose pyrophosphorylase;UDP-D-glucose pyrophosphorylase, EC 2.7.7.64, 2.7.7.9
   alpha-D-glucopyranose 1-phosphate + H+ + UTP <=> UDP-alpha-D-glucose + diphosphate  (system)
   Genes: TD01GL002487
   Evidence: PMID 16829585
Subsystem: stachyose degradation

1. glucose-6-phosphate dehydrogenase;glucose-6-phosphate 1-dehydrogenase;NADP+-dependent glucose-6-phosphate dehydrogenase, EC 1.1.1.49
   D-glucose-6-phosphate + NADP+ => 6-phospho D-glucono-1,5-lactone + NADPH + H+  (system)
   Genes: TD01GL001437
Subsystem: superpathway of glycolysis and the Entner-Doudoroff pathway

1. glucose-6-phosphate dehydrogenase;glucose-6-phosphate 1-dehydrogenase;NADP+-dependent glucose-6-phosphate dehydrogenase, EC 1.1.1.49
   D-glucose-6-phosphate + NADP+ => 6-phospho D-glucono-1,5-lactone + NADPH + H+  (system)
   Genes: TD01GL001437
2. phosphohexose isomerase;phosphoglucose isomerase;glucose-6-phosphate isomerase;Glucose-6-phosphate isomerase;glucose 6-phosphate isomerase, EC 5.3.1.9
   D-glucose-6-phosphate <=> beta-D-fructofuranose 6-phosphate  (system)
   Genes: TD01GL001404 or TD01GL002404
Subsystem: formaldehyde oxidation I

1. glucose-6-phosphate dehydrogenase;glucose-6-phosphate 1-dehydrogenase;NADP+-dependent glucose-6-phosphate dehydrogenase, EC 1.1.1.49
   D-glucose-6-phosphate + NADP+ => 6-phospho D-glucono-1,5-lactone + NADPH + H+  (system)
   Genes: TD01GL001437
Subsystem: pentose phosphate pathway (oxidative branch) I

1. glycerate 2-kinase, EC 2.7.1.165
   ATP + (R)-glycerate => 2-phospho-D-glycerate + ADP + H+  (system)
   Genes: TD01GL001378 or TD01GL003158
Subsystem: D-glucarate degradation I

1. glycerate 2-kinase, EC 2.7.1.165
   ATP + (R)-glycerate => 2-phospho-D-glycerate + ADP + H+  (system)
   Genes: TD01GL001378 or TD01GL003158
Subsystem: 2-O-alpha-mannosyl-D-glycerate degradation

1. glycerate 2-kinase, EC 2.7.1.165
   ATP + (R)-glycerate => 2-phospho-D-glycerate + ADP + H+  (system)
   Genes: TD01GL001378 or TD01GL003158
Subsystem: D-galactarate degradation I

1. 4-aminobutyrate transaminase;gamma-aminobutyrate transaminase;4-aminobutyrate aminotransferase, EC 2.6.1.19
   2-oxoglutarate + 4-aminobutanoate <=> L-glutamate + succinate semialdehyde  (system)
   Genes: TD01GL003369 or TD01GL003508
2. NAD(P)+-dependent succinate semialdehyde dehydrogenase;succinate-semialdehyde dehydrogenase, EC 1.2.1.16
   NAD(P)+ + succinate semialdehyde + H2O => NADH-P-OR-NOP + 2 H+ + succinate  (system)
   Genes: TD01GL002085
Subsystem: 4-aminobutanoate degradation III

1. methenyl tetrahydrofolate cyclohydrolase;methenyltetrahydrofolate cyclohydrolase;5,10-methenyltetrahydrofolate 5-hydrolase (decyclizing);5,10-methenyl-tetrahydropteroyl-[gamma-Glu] 5-hydrolase (decyclizing), EC 3.5.4.9
   5-10-METHENYL-THF-GLU-N + H2O <=> FORMYL-THF-GLU-N + H+  (system)
   Genes: TD01GL000567 or TD01GL001900
2. phosphoribosylglycinamide formyltransferase, EC 2.1.2.2
   N1-(5-phospho-beta-D-ribosyl)glycinamide + FORMYL-THF-GLU-N <=> N2-formyl-N1-(5-phospho-beta-D-ribosyl)glycinamide + H+ + H4PteGlun  (system)
   Genes: TD01GL001653
Subsystem: tetrahydrofolate salvage from 5,10-methenyltetrahydrofolate

1. guanosine phosphorylase, EC 2.4.2.15, 2.4.2.1
   guanosine + phosphate <=> guanine + alpha-D-ribose-1-phosphate  (system)
   Genes: TD01GL000923
2. adenosine phosphorylase, EC 2.4.2.1
   adenosine + phosphate <=> adenine + alpha-D-ribose-1-phosphate  (system)
   Genes: TD01GL000923
Subsystem: nucleoside and nucleotide degradation (archaea)

1. galactitol 2-dehydrogenase, EC 1.1.1.16
   galactitol + NAD+ => NADH + H+ + keto-D-tagatose  (system)
   Genes: TD01GL001031
Subsystem: D-altritol and galactitol degradation

1. 2-chloroacrylate reductase, EC 1.3.1.103
   2-chloroacrylate + NADPH + H+ => (S)-2-chloropropanoate + NADP+  (system)
   Genes: TD01GL002135
2. (S)-2-chloropropionate dehalogenase, EC 3.8.1.2
   (S)-2-chloropropanoate + H2O => chloride + (R)-lactate + H+  (system)
   Genes: TD01GL002966
   Evidence: PMID 15781461
Subsystem: 2-chloroacrylate degradation I

1. 4-aminobutyrate transaminase;gamma-aminobutyrate transaminase;4-aminobutyrate aminotransferase, EC 2.6.1.19
   2-oxoglutarate + 4-aminobutanoate <=> L-glutamate + succinate semialdehyde  (system)
   Genes: TD01GL003369 or TD01GL003508
2. NADP+-dependent succinate-semialdehyde dehydrogenase;succinate semialdehyde dehydrogenase;succinate-semialdehyde dehydrogenase (NADP+), EC 1.2.1.79
   NADP+ + succinate semialdehyde + H2O => NADPH + 2 H+ + succinate  (system)
   Genes: TD01GL002451 or TD01GL003370
Subsystem: 4-aminobutanoate degradation II

1. 4-aminobutyrate transaminase;gamma-aminobutyrate transaminase;4-aminobutyrate aminotransferase, EC 2.6.1.19
   2-oxoglutarate + 4-aminobutanoate <=> L-glutamate + succinate semialdehyde  (system)
   Genes: TD01GL003369 or TD01GL003508
Subsystem: 4-aminobutanoate degradation V

1. 4-aminobutyrate transaminase;gamma-aminobutyrate transaminase;4-aminobutyrate aminotransferase, EC 2.6.1.19
   2-oxoglutarate + 4-aminobutanoate <=> L-glutamate + succinate semialdehyde  (system)
   Genes: TD01GL003369 or TD01GL003508
2. succinate semialdehyde dehydrogenase, NAD+-dependent;succinate-semialdehyde dehydrogenase (NAD+), EC 1.2.1.24
   NAD+ + succinate semialdehyde + H2O => NADH + 2 H+ + succinate  (system)
   Genes: TD01GL002821
Subsystem: 4-aminobutanoate degradation I

1. 2-iminopropanoate deaminase, EC 3.5.99.10
   2-iminopropanoate + H2O => ammonium + pyruvate  (system)
   Genes: TD01GL003750
Subsystem: felinine and 3-methyl-3-sulfanylbutan-1-ol biosynthesis

1. 2-iminopropanoate deaminase, EC 3.5.99.10
   2-iminopropanoate + H2O => ammonium + pyruvate  (system)
   Genes: TD01GL003750
Subsystem: D-serine degradation

1. 2-iminopropanoate deaminase, EC 3.5.99.10
   2-iminopropanoate + H2O => ammonium + pyruvate  (system)
   Genes: TD01GL003750
Subsystem: L-tryptophan degradation II (via pyruvate)

1. 2-iminopropanoate deaminase, EC 3.5.99.10
   2-iminopropanoate + H2O => ammonium + pyruvate  (system)
   Genes: TD01GL003750
Subsystem: L-cysteine degradation II

1. 2-iminopropanoate deaminase, EC 3.5.99.10
   2-iminopropanoate + H2O => ammonium + pyruvate  (system)
   Genes: TD01GL003750
Subsystem: L-serine degradation

1. 2-iminobutanoate deaminase, EC 3.5.99.10
   2-iminobutanoate + H+ + H2O => 2-oxobutanoate + ammonium  (system)
   Genes: TD01GL003750
Subsystem: L-cysteine biosynthesis III (from L-homocysteine)

1. 2-iminobutanoate deaminase, EC 3.5.99.10
   2-iminobutanoate + H+ + H2O => 2-oxobutanoate + ammonium  (system)
   Genes: TD01GL003750
Subsystem: L-methionine degradation II

1. 2-iminobutanoate deaminase, EC 3.5.99.10
   2-iminobutanoate + H+ + H2O => 2-oxobutanoate + ammonium  (system)
   Genes: TD01GL003750
Subsystem: hypoglycin biosynthesis

1. 2-iminobutanoate deaminase, EC 3.5.99.10
   2-iminobutanoate + H+ + H2O => 2-oxobutanoate + ammonium  (system)
   Genes: TD01GL003750
2. phosphate propionyltransferase;phosphate propanoyltransferase, EC 2.3.1.222
   propanoyl-CoA + phosphate <=> CoA + propanoyl phosphate  (system)
   Genes: TD01GL000936
   Evidence: PMID 17158662
Subsystem: L-threonine degradation I

1. fructokinase;ATP:D-fructose 6-phosphotransferase;manno(fructo)kinase, EC 2.7.1.4
   ATP + beta-D-fructofuranose => ADP + beta-D-fructofuranose 6-phosphate + H+  (system)
   Genes: TD01GL001441
Subsystem: sucrose degradation I (sucrose phosphotransferase)

1. fructokinase;ATP:D-fructose 6-phosphotransferase;manno(fructo)kinase, EC 2.7.1.4
   ATP + beta-D-fructofuranose => ADP + beta-D-fructofuranose 6-phosphate + H+  (system)
   Genes: TD01GL001441
Subsystem: sucrose degradation VII (sucrose 3-dehydrogenase)

1. fructokinase;ATP:D-fructose 6-phosphotransferase;manno(fructo)kinase, EC 2.7.1.4
   ATP + beta-D-fructofuranose => ADP + beta-D-fructofuranose 6-phosphate + H+  (system)
   Genes: TD01GL001441
Subsystem: mannitol cycle

1. fructokinase;ATP:D-fructose 6-phosphotransferase;manno(fructo)kinase, EC 2.7.1.4
   ATP + beta-D-fructofuranose => ADP + beta-D-fructofuranose 6-phosphate + H+  (system)
   Genes: TD01GL001441
2. D-sorbitol dehydrogenase;L-sorbitol dehydrogenase, EC 1.1.1.14
   NAD+ + D-sorbitol <=> keto-D-fructose + NADH + H+  (system)
   Genes: TD01GL001535
   Evidence: PMID 19723296, 21212945
Subsystem: D-sorbitol degradation I

1. farnesyl diphosphate synthase;omega,E,E-farnesyl diphosphate synthase;farnesyl pyrophosphate synthase, EC 2.5.1.10
   isopentenyl diphosphate + geranyl diphosphate => (2E,6E)-farnesyl diphosphate + diphosphate  (system)
   Genes: TD01GL003631
Subsystem: methyl phomopsenoate biosynthesis

1. 1-oleoylglycerol lipase, EC 3.1.1.23
   1-oleoyl-sn-glycerol + H2O => glycerol + oleate + H+  (system)
   Genes: TD01GL001818
   Evidence: PMID 20554061
Subsystem: monoacylglycerol metabolism (yeast)

1. ADP-heptosemdashLPS heptosyltransferase
   ADP-L-glycero-beta-D-manno-heptose + heptosyl-Kdo2-lipid A => ADP + (heptosyl)2-Kdo2-lipid A + H+  (system)
   Genes: TD01GL000010
Subsystem: Lipid A-core biosynthesis (E. coli K-12)

1. NADP-dependent formate dehydrogenase, EC 1.17.1.10
   formate + NADP+ <=> CO2 + NADPH  (system)
   Genes: TD01GL003330
Subsystem: carbon tetrachloride degradation II

1. D-sedoheptulose 7-phosphate isomerase, EC 5.3.1.28
   Sedoheptulose7-phosphate => D-glycero-D-manno-heptose 7-phosphate  (system)
   Genes: TD01GL002314
Subsystem: GDP-D-glycero-alpha-D-manno-heptose biosynthesis

1. methylglyoxal reductase
   methylglyoxal + NADPH + H+ => acetol + NADP+  (system)
   Genes: TD01GL000777 or TD01GL000967
Subsystem: methylglyoxal degradation III

1. S-sulfanylglutathione dioxygenase
   S-sulfanylglutathione + oxygen => S-sulfinatoglutathione + H+  (system)
   Genes: TD01GL002586
Subsystem: sulfide oxidation IV (metazoa)

1. S-sulfanylglutathione dioxygenase
   S-sulfanylglutathione + oxygen => S-sulfinatoglutathione + H+  (system)
   Genes: TD01GL002586
Subsystem: sulfide oxidation III (persulfide dioxygenase)

1. S-sulfanylglutathione dioxygenase
   S-sulfanylglutathione + oxygen => S-sulfinatoglutathione + H+  (system)
   Genes: TD01GL002586
Subsystem: sulfur oxidation I (aerobic)

1. (Z)-N,N'-(but-2-ene-2,3-diyl)diacetamide hydrolase
   (Z)-N,N'-(but-2-ene-2,3-diyl)diacetamide + H2O => acetamide + N-(3-oxobutan-2-yl)acetamide  (system)
   Genes: TD01GL002427
Subsystem: tetramethylpyrazine degradation

1. riboflavin kinase, EC 2.7.1.26
   ATP + riboflavin => ADP + FMN + H+  (system)
   Genes: TD01GL003251
2. FAD synthetase;FMN adenylyltransferase, EC 2.7.7.2
   ATP + FMN + H+ => FAD + diphosphate  (system)
   Genes: TD01GL003251
Subsystem: flavin biosynthesis IV (mammalian)

1. D-threitol dehydrogenase, EC 1.1.1.403
   D-threitol + NAD+ <=> D-erythrulose + NADH + H+  (system)
   Genes: TD01GL002084
Subsystem: D-threitol degradation

1. cysteine desulfurase;L-cysteine:[protein cysteine] sulfurtransferase
   L-cysteine + -Cys- => L-alanine + C15812  (system)
   Genes: TD01GL000663
Subsystem: tRNA-uridine 2-thiolation (thermophilic bacteria)

1. cysteine desulfurase;L-cysteine:[protein cysteine] sulfurtransferase
   L-cysteine + -Cys- => L-alanine + C15812  (system)
   Genes: TD01GL000663
Subsystem: tRNA-uridine 2-thiolation (mammalian mitochondria)

1. cysteine desulfurase;L-cysteine:[protein cysteine] sulfurtransferase
   L-cysteine + -Cys- => L-alanine + C15812  (system)
   Genes: TD01GL000663
Subsystem: tRNA-uridine 2-thiolation (cytoplasmic)

1. cysteine desulfurase;L-cysteine:[protein cysteine] sulfurtransferase
   L-cysteine + -Cys- => L-alanine + C15812  (system)
   Genes: TD01GL000663
Subsystem: L-alanine biosynthesis III

1. dUTP diphosphatase;dUTP pyrophosphohydrolase;deoxyuridine 5'-triphosphate nucleotidohydrolase;deoxyuridine triphosphatase, EC 3.6.1.23, 3.6.1.9
   dUTP + H2O => dUMP + diphosphate + H+  (system)
   Genes: TD01GL000505
Subsystem: pyrimidine deoxyribonucleotides dephosphorylation

1. glucose-1-phosphate thymidylyltransferase;dTDP-glucose pyrophosphorylase, EC 2.7.7.24
   alpha-D-glucopyranose 1-phosphate + H+ + dTTP => dTDP-alpha-D-glucose + diphosphate  (system)
   Genes: TD01GL002518
2. dTDP-glucose 4,6-dehydratase;dTDP-D-glucose 4,6-dehydratase;dTDP-glucose-4,6-dehydratase, EC 4.2.1.46
   dTDP-alpha-D-glucose => dTDP-4-dehydro-6-deoxy-alpha-D-glucopyranose + H2O  (system)
   Genes: TD01GL002520
Subsystem: dTDP-D-ravidosamine and dTDP-4-acetyl-D-ravidosamine biosynthesis

1. glucose-1-phosphate thymidylyltransferase;dTDP-glucose pyrophosphorylase, EC 2.7.7.24
   alpha-D-glucopyranose 1-phosphate + H+ + dTTP => dTDP-alpha-D-glucose + diphosphate  (system)
   Genes: TD01GL002518
2. dTDP-glucose 4,6-dehydratase;dTDP-D-glucose 4,6-dehydratase;dTDP-glucose-4,6-dehydratase, EC 4.2.1.46
   dTDP-alpha-D-glucose => dTDP-4-dehydro-6-deoxy-alpha-D-glucopyranose + H2O  (system)
   Genes: TD01GL002520
Subsystem: dTDP-beta-L-digitoxose biosynthesis

1. glucose-1-phosphate thymidylyltransferase;dTDP-glucose pyrophosphorylase, EC 2.7.7.24
   alpha-D-glucopyranose 1-phosphate + H+ + dTTP => dTDP-alpha-D-glucose + diphosphate  (system)
   Genes: TD01GL002518
2. dTDP-glucose 4,6-dehydratase;dTDP-D-glucose 4,6-dehydratase;dTDP-glucose-4,6-dehydratase, EC 4.2.1.46
   dTDP-alpha-D-glucose => dTDP-4-dehydro-6-deoxy-alpha-D-glucopyranose + H2O  (system)
   Genes: TD01GL002520
Subsystem: dTDP-D-forosamine biosynthesis

1. glucose-1-phosphate thymidylyltransferase;dTDP-glucose pyrophosphorylase, EC 2.7.7.24
   alpha-D-glucopyranose 1-phosphate + H+ + dTTP => dTDP-alpha-D-glucose + diphosphate  (system)
   Genes: TD01GL002518
2. dTDP-glucose 4,6-dehydratase;dTDP-D-glucose 4,6-dehydratase;dTDP-glucose-4,6-dehydratase, EC 4.2.1.46
   dTDP-alpha-D-glucose => dTDP-4-dehydro-6-deoxy-alpha-D-glucopyranose + H2O  (system)
   Genes: TD01GL002520
Subsystem: dTDP-D-olivose, dTDP-D-oliose and dTDP-D-mycarose biosynthesis

1. glucose-1-phosphate thymidylyltransferase;dTDP-glucose pyrophosphorylase, EC 2.7.7.24
   alpha-D-glucopyranose 1-phosphate + H+ + dTTP => dTDP-alpha-D-glucose + diphosphate  (system)
   Genes: TD01GL002518
2. dTDP-glucose 4,6-dehydratase;dTDP-D-glucose 4,6-dehydratase;dTDP-glucose-4,6-dehydratase, EC 4.2.1.46
   dTDP-alpha-D-glucose => dTDP-4-dehydro-6-deoxy-alpha-D-glucopyranose + H2O  (system)
   Genes: TD01GL002520
Subsystem: dTDP-L-olivose biosynthesis

1. glucose-1-phosphate thymidylyltransferase;dTDP-glucose pyrophosphorylase, EC 2.7.7.24
   alpha-D-glucopyranose 1-phosphate + H+ + dTTP => dTDP-alpha-D-glucose + diphosphate  (system)
   Genes: TD01GL002518
2. dTDP-glucose 4,6-dehydratase;dTDP-D-glucose 4,6-dehydratase;dTDP-glucose-4,6-dehydratase, EC 4.2.1.46
   dTDP-alpha-D-glucose => dTDP-4-dehydro-6-deoxy-alpha-D-glucopyranose + H2O  (system)
   Genes: TD01GL002520
Subsystem: dTDP-L-megosamine biosynthesis

1. glucose-1-phosphate thymidylyltransferase;dTDP-glucose pyrophosphorylase, EC 2.7.7.24
   alpha-D-glucopyranose 1-phosphate + H+ + dTTP => dTDP-alpha-D-glucose + diphosphate  (system)
   Genes: TD01GL002518
2. dTDP-glucose 4,6-dehydratase;dTDP-D-glucose 4,6-dehydratase;dTDP-glucose-4,6-dehydratase, EC 4.2.1.46
   dTDP-alpha-D-glucose => dTDP-4-dehydro-6-deoxy-alpha-D-glucopyranose + H2O  (system)
   Genes: TD01GL002520
Subsystem: dTDP-N-acetylthomosamine biosynthesis

1. glucose-1-phosphate thymidylyltransferase;dTDP-glucose pyrophosphorylase, EC 2.7.7.24
   alpha-D-glucopyranose 1-phosphate + H+ + dTTP => dTDP-alpha-D-glucose + diphosphate  (system)
   Genes: TD01GL002518
2. dTDP-glucose 4,6-dehydratase;dTDP-D-glucose 4,6-dehydratase;dTDP-glucose-4,6-dehydratase, EC 4.2.1.46
   dTDP-alpha-D-glucose => dTDP-4-dehydro-6-deoxy-alpha-D-glucopyranose + H2O  (system)
   Genes: TD01GL002520
Subsystem: dTDP-D-desosamine biosynthesis

1. glucose-1-phosphate thymidylyltransferase;dTDP-glucose pyrophosphorylase, EC 2.7.7.24
   alpha-D-glucopyranose 1-phosphate + H+ + dTTP => dTDP-alpha-D-glucose + diphosphate  (system)
   Genes: TD01GL002518
2. dTDP-glucose 4,6-dehydratase;dTDP-D-glucose 4,6-dehydratase;dTDP-glucose-4,6-dehydratase, EC 4.2.1.46
   dTDP-alpha-D-glucose => dTDP-4-dehydro-6-deoxy-alpha-D-glucopyranose + H2O  (system)
   Genes: TD01GL002520
Subsystem: dTDP-L-mycarose biosynthesis

1. glucose-1-phosphate thymidylyltransferase;dTDP-glucose pyrophosphorylase, EC 2.7.7.24
   alpha-D-glucopyranose 1-phosphate + H+ + dTTP => dTDP-alpha-D-glucose + diphosphate  (system)
   Genes: TD01GL002518
2. dTDP-glucose 4,6-dehydratase;dTDP-D-glucose 4,6-dehydratase;dTDP-glucose-4,6-dehydratase, EC 4.2.1.46
   dTDP-alpha-D-glucose => dTDP-4-dehydro-6-deoxy-alpha-D-glucopyranose + H2O  (system)
   Genes: TD01GL002520
Subsystem: dTDP-6-deoxy-alpha-D-allose biosynthesis

1. glucose-1-phosphate thymidylyltransferase;dTDP-glucose pyrophosphorylase, EC 2.7.7.24
   alpha-D-glucopyranose 1-phosphate + H+ + dTTP => dTDP-alpha-D-glucose + diphosphate  (system)
   Genes: TD01GL002518
2. dTDP-glucose 4,6-dehydratase;dTDP-D-glucose 4,6-dehydratase;dTDP-glucose-4,6-dehydratase, EC 4.2.1.46
   dTDP-alpha-D-glucose => dTDP-4-dehydro-6-deoxy-alpha-D-glucopyranose + H2O  (system)
   Genes: TD01GL002520
Subsystem: dTDP-alpha-D-mycaminose biosynthesis

1. glucose-1-phosphate thymidylyltransferase;dTDP-glucose pyrophosphorylase, EC 2.7.7.24
   alpha-D-glucopyranose 1-phosphate + H+ + dTTP => dTDP-alpha-D-glucose + diphosphate  (system)
   Genes: TD01GL002518
2. dTDP-glucose 4,6-dehydratase;dTDP-D-glucose 4,6-dehydratase;dTDP-glucose-4,6-dehydratase, EC 4.2.1.46
   dTDP-alpha-D-glucose => dTDP-4-dehydro-6-deoxy-alpha-D-glucopyranose + H2O  (system)
   Genes: TD01GL002520
Subsystem: dTDP-3-acetamido-3,6-dideoxy-alpha-D-glucose biosynthesis

1. glucose-1-phosphate thymidylyltransferase;dTDP-glucose pyrophosphorylase, EC 2.7.7.24
   alpha-D-glucopyranose 1-phosphate + H+ + dTTP => dTDP-alpha-D-glucose + diphosphate  (system)
   Genes: TD01GL002518
2. dTDP-glucose 4,6-dehydratase;dTDP-D-glucose 4,6-dehydratase;dTDP-glucose-4,6-dehydratase, EC 4.2.1.46
   dTDP-alpha-D-glucose => dTDP-4-dehydro-6-deoxy-alpha-D-glucopyranose + H2O  (system)
   Genes: TD01GL002520
Subsystem: dTDP-N-acetylviosamine biosynthesis

1. glucose-1-phosphate thymidylyltransferase;dTDP-glucose pyrophosphorylase, EC 2.7.7.24
   alpha-D-glucopyranose 1-phosphate + H+ + dTTP => dTDP-alpha-D-glucose + diphosphate  (system)
   Genes: TD01GL002518
2. dTDP-glucose 4,6-dehydratase;dTDP-D-glucose 4,6-dehydratase;dTDP-glucose-4,6-dehydratase, EC 4.2.1.46
   dTDP-alpha-D-glucose => dTDP-4-dehydro-6-deoxy-alpha-D-glucopyranose + H2O  (system)
   Genes: TD01GL002520
Subsystem: dTDP-D-beta-fucofuranose biosynthesis

1. glucose-1-phosphate thymidylyltransferase;dTDP-glucose pyrophosphorylase, EC 2.7.7.24
   alpha-D-glucopyranose 1-phosphate + H+ + dTTP => dTDP-alpha-D-glucose + diphosphate  (system)
   Genes: TD01GL002518
2. dTDP-glucose 4,6-dehydratase;dTDP-D-glucose 4,6-dehydratase;dTDP-glucose-4,6-dehydratase, EC 4.2.1.46
   dTDP-alpha-D-glucose => dTDP-4-dehydro-6-deoxy-alpha-D-glucopyranose + H2O  (system)
   Genes: TD01GL002520
Subsystem: dTDP-3-acetamido-alpha-D-fucose biosynthesis

1. molybdenum cofactor guanylyltransferase, EC 2.7.7.77
   MoO2-molybdopterin cofactor + GTP + H+ => guanylyl molybdenum cofactor + diphosphate  (system)
   Genes: TD01GL003337
Subsystem: guanylyl molybdenum cofactor biosynthesis

1. Indole-3-glycerol phosphate lyase;;indoleglycerol phosphate aldolase;indole-3-glycerol phosphate lyase, EC 4.1.2.8
   (1S,2R)-1-C-(indol-3-yl)glycerol 3-phosphate <=> D-glyceraldehyde 3-phosphate + indole  (system)
   Genes: TD01GL001635 or TD01GL002722
Subsystem: DIBOA-glucoside biosynthesis

1. 1,4-dihydroxy-2-naphthoate octaprenyltransferase, EC 2.5.1.74
   1,4-dihydroxy-2-naphthoate + all-trans-octaprenyl diphosphate + H+ => CO2 + demethylmenaquinol-8 + diphosphate  (system)
   Genes: TD01GL002100
Subsystem: demethylmenaquinol-8 biosynthesis I

1. alanine aminotransferase;alanine:2-oxoglutarate aminotransferase;alanine transaminase;glutamatemdashpyruvate aminotransferase;L-alanine:2-oxoglutarate aminotransferase, EC 2.6.1.2
   2-oxoglutarate + L-alanine <=> L-glutamate + pyruvate  (system)
   Genes: TD01GL001127
2. D-lactate dehydrogenase, EC 1.1.1.28
   NADH + H+ + pyruvate => (R)-lactate + NAD+  (system)
   Genes: TD01GL003672
Subsystem: L-alanine degradation II (to D-lactate)

1. D-lactate dehydrogenase, EC 1.1.1.28
   NADH + H+ + pyruvate => (R)-lactate + NAD+  (system)
   Genes: TD01GL003672
Subsystem: vancomycin resistance I

1. UDP-beta-L-threo-pentapyranos-4-ulose aminotransferase;UDP-4-amino-4-deoxy-L-arabinose aminotransferase, EC 2.6.1.92, 2.6.1.87
   2-oxoglutarate + UDP-4-amino-4-deoxy-beta-L-arabinopyranose <=> UDP-beta-L-threo-pentapyranos-4-ulose + L-glutamate  (system)
   Genes: TD01GL003259
Subsystem: polymyxin resistance

1. 3-hydroxypropionate dehydrogenase;3-hydroxypropanonate dehydrogenase, EC 1.1.1.59
   3-hydroxypropanoate + NAD+ => 3-oxopropanoate + NADH + H+  (system)
   Genes: TD01GL002817
2. malonate-semialdehyde dehydrogenase, EC 1.2.1.18
   CoA + 3-oxopropanoate + NAD(P)+ => acetyl-CoA + CO2 + NADH-P-OR-NOP  (system)
   Genes: TD01GL002818 or TD01GL003363 or TD01GL003412
Subsystem: acrylate degradation

1. diacylglycerol kinase, EC 2.7.1.107
   ATP + 1,2-Diacyl-sn-glycerol => ADP + 1-acyl-2-hexadecenoyl-sn-glycero-3-phosphate + H+  (system)
   Genes: TD01GL003137
Subsystem: phosphatidate metabolism, as a signaling molecule

1. dGDP kinase, EC 2.7.4.6
   ATP + dGDP => ADP + dGTP  (system)
   Genes: TD01GL000661 or TD01GL003061
Subsystem: guanosine deoxyribonucleotides de novo biosynthesis I

1. 2'-deoxyguanosine 5'-diphosphate:oxidized NrdH glutaredoxin-like protein oxidoreductase;GDP reductase, EC 1.17.4.1
   GDP + Reduced-NrdH-Proteins => dGDP + Oxidized-NrdH-Proteins + H2O  (system)
   Genes: TD01GL002250
2. dGDP kinase, EC 2.7.4.6
   ATP + dGDP => ADP + dGTP  (system)
   Genes: TD01GL000661 or TD01GL003061
Subsystem: guanosine deoxyribonucleotides de novo biosynthesis II

1. chloromuconate cycloisomerase;3-chloro-cis,cis-muconate cycloisomerase;2-chloro-2,5-dihydro-5-oxofuran-2-acetate lyase (decyclizing);3-chloro-cis,cis-muconate dehalogenase, EC 5.5.1.7
   (2R)-2-chloro-2,5-dihydro-5-oxofuran-2-acetate <=> 3-chloro-cis,cis-muconate + H+  (system)
   Genes: TD01GL003512
Subsystem: 4-chlorocatechol degradation

1. chloromuconate cycloisomerase;3-chloro-cis,cis-muconate cycloisomerase;2-chloro-2,5-dihydro-5-oxofuran-2-acetate lyase (decyclizing);3-chloro-cis,cis-muconate dehalogenase, EC 5.5.1.7
   (2R)-2-chloro-2,5-dihydro-5-oxofuran-2-acetate <=> 3-chloro-cis,cis-muconate + H+  (system)
   Genes: TD01GL003512
Subsystem: chlorosalicylate degradation

1. 3-deoxy-7-phosphoheptulonate synthase;DAHP synthase, EC 2.5.1.54
   D-erythrose 4-phosphate + phosphoenolpyruvate + H2O <=> 3-deoxy-D-arabino-heptulosonate 7-phosphate + phosphate  (system)
   Genes: TD01GL000546 or TD01GL002236
2. 3-dehydroquinate synthase, EC 4.2.3.4
   3-deoxy-D-arabino-heptulosonate 7-phosphate => 3-dehydroquinate + phosphate  (system)
   Genes: TD01GL000727
Subsystem: 3-dehydroquinate biosynthesis I

1. 2'-deoxyadenosine 5'-diphosphate:oxidized NrdH glutaredoxin-like protein oxidoreductase;ADP reductase, EC 1.17.4.1
   ADP + Reduced-NrdH-Proteins => dADP + Oxidized-NrdH-Proteins + H2O  (system)
   Genes: TD01GL002250
2. dADP kinase, EC 2.7.4.6
   ATP + dADP => ADP + dATP  (system)
   Genes: TD01GL000661
Subsystem: adenosine deoxyribonucleotides de novo biosynthesis II

1. dADP kinase, EC 2.7.4.6
   ATP + dADP => ADP + dATP  (system)
   Genes: TD01GL000661
Subsystem: adenosine deoxyribonucleotides de novo biosynthesis

1. D-xylitol dehydrogenase;NAD-xylitol dehydrogenase;NAD+-dependent xylitol dehydrogenase;NAD-dependent xylitol dehydrogenase, EC 1.1.1.9
   NAD+ + xylitol <=> D-xylulose + NADH + H+  (system)
   Genes: TD01GL001535
2. D-xylulokinase;xylulose kinase;D-xyulokinase;D-xylulose kinase, EC 2.7.1.17
   ATP + D-xylulose => ADP + H+ + D-xylulose 5-phosphate  (system)
   Genes: TD01GL001034
Subsystem: xylitol degradation

1. threonylcarbamoyl-AMP synthase, EC 2.7.7.87
   ATP + hydrogencarbonate + L-threonine <=> (L-threonylcarbamoyl)adenylate + diphosphate + H2O  (system)
   Genes: TD01GL000639
   Evidence: PMID 23072323
2. N6-L-threonylcarbamoyladenine synthase, EC 2.3.1.234
   (L-threonylcarbamoyl)adenylate + 16S -rRNA adenine => AMP + N6-L-threonylcarbamoyladenine37-tRNAs  (system)
   Genes: TD01GL002380 or TD01GL002906 or TD01GL003060
Subsystem: N6-L-threonylcarbamoyladenosine37-modified tRNA biosynthesis

1. cytosine deaminase, EC 3.5.4.1
   cytosine + H+ + H2O => ammonium + uracil  (system)
   Genes: TD01GL003351
Subsystem: pyrimidine ribonucleosides salvage III

1. cytosine deaminase, EC 3.5.4.1
   cytosine + H+ + H2O => ammonium + uracil  (system)
   Genes: TD01GL003351
Subsystem: pyrimidine nucleobases salvage II

1. cystathionine beta-lyase;L-cystathionine beta-lyase, EC 4.4.1.13
   L-cystathionine + H2O => ammonium + L-homocysteine + pyruvate  (system)
   Genes: TD01GL000406
Subsystem: homocysteine and cysteine interconversion

1. CTP synthetase;CTP synthase, EC 6.3.4.2
   ATP + L-glutamine + UTP + H2O => ADP + CTP + L-glutamate + 2 H+ + phosphate  (system)
   Genes: TD01GL000731
Subsystem: UTP and CTP dephosphorylation I

1. CTP synthetase;CTP synthase, EC 6.3.4.2
   ATP + L-glutamine + UTP + H2O => ADP + CTP + L-glutamate + 2 H+ + phosphate  (system)
   Genes: TD01GL000731
Subsystem: UTP and CTP dephosphorylation II

1. dimethylsulfoniopropionate demethylase, EC 2.1.1.269
   dimethylsulfoniopropanoate + H4PteGlun => 5-METHYL-THF-GLU-N + 3-(methylsulfanyl)propanoate + H+  (system)
   Genes: TD01GL000563
   Evidence: PMID 17068264, 22162093
Subsystem: dimethylsulfoniopropanoate degradation III (demethylation)

1. chorismate mutase, EC 5.4.99.5
   chorismate <=> prephenate  (system)
   Genes: TD01GL002005
2. L-tyrosine transaminase;tyrosine aminotransferase;L-tyrosine:2-oxoglutarate aminotransferase, EC 2.6.1.27, 2.6.1.5, 2.6.1.57
   2-oxoglutarate + L-tyrosine <=> L-glutamate + 3-(4-hydroxyphenyl)pyruvate  (system)
   Genes: TD01GL001646
Subsystem: L-tyrosine biosynthesis I

1. chorismate mutase, EC 5.4.99.5
   chorismate <=> prephenate  (system)
   Genes: TD01GL002005
Subsystem: bacilysin biosynthesis